One subsystem of cerevisiaeMod2 (notblank/Sacaromises-B-and-C), a genome-scale metabolic model of Saccharomyces cerevisiae S288C: 5 reactions and 6 genes.
The model file names no subsystems; reactions are grouped by the subsystem or pathway that their identifiers have in BiGG, VMH, KEGG or MetaCyc, so a group may be only a fragment of its pathway.

- Allantoin + H2O <-> Allantoate + H+ in the cytosol. Allantoinase (EC 3.5.2.5), encoded by DAL1 [YIR027C].
- 2 H2O + Indole 3 acetonitrile -> Indole 3 acetate + Ammonium in the cytosol. Nitrilase (EC 3.5.5.1), encoded by NIT1 [YIL164C] or NIT3 [YLR351C] or NIT2 [YJL126W].
- H2O + 2 H+ + (-)-Ureidoglycolate <-> CO2 + Glyoxylate + 2 Ammonium in the cytosol. Ureidoglycolate hydrolase (EC 3.5.1.116, 3.5.3.19), encoded by DAL3 [YIR032C].
- ATP + Bicarbonate + Urea <-> ADP + Allophanate + H+ + Phosphate in the cytosol. Urea carboxylase (EC 6.3.4.6), encoded by DUR12 [YBR208C].
- Allophanate + H2O + 3 H+ -> 2 CO2 + 2 Ammonium in the cytosol. Allophanate hydrolase (EC 3.5.1.54), encoded by DUR12 [YBR208C].

Genes: DAL1, DUR12, NIT1, NIT3, NIT2, DAL3

Subsystem: Nitrogen metabolism